One subsystem of AGORA2 Escherichia coli 174900, a genome-scale metabolic model of Escherichia coli 174900, version 2.01: 15 reactions and 22 genes.

1. 4-amino-5-hydroxymethyl-2-methylpyrimidine synthetase
   5-amino-1-(5-phospho-D-ribosyl)imidazole + H2O → 4-Amino-5-hydroxymethyl-2-methylpyrimidine + glycolaldehyde + 0.5 O2 + phosphate  (cytosol)
   Genes: EC174900_RS22935

2. hydroxymethylpyrimidine kinase (ATP), EC 2.7.1.49
   4-Amino-5-hydroxymethyl-2-methylpyrimidine + ATP → 4-Amino-2-methyl-5-phosphomethylpyrimidine + ADP + H+  (cytosol)
   Genes: EC174900_RS12745

3. phosphomethylpyrimidine kinase, EC 2.7.4.7
   4-Amino-2-methyl-5-phosphomethylpyrimidine + ATP → 2-Methyl-4-amino-5-hydroxymethylpyrimidine diphosphate + ADP  (cytosol)
   Genes: 1116003.3.2484_18.peg

4. thiamine-phosphate diphosphorylase, EC 2.5.1.3
   2-Methyl-4-amino-5-hydroxymethylpyrimidine diphosphate + 4-Methyl-5-(2-phosphoethyl)-thiazole + H+ → Diphosphate + Thiamin monophosphate  (cytosol)
   Genes: EC174900_RS22930

5. Thiamin Phosphatase, EC 3.1.3.1, 3.1.3.100, 3.1.3.2
   H2O + Thiamin monophosphate → phosphate + Thiamin  (cytosol)

6. thiamine kinase, EC 2.7.1.89
   ATP + Thiamin → ADP + H+ + Thiamin monophosphate  (cytosol)
   Genes: EC174900_RS07295 or WP_001116554.1

7. thiamine-phosphate kinase, EC 2.7.4.16
   ATP + Thiamin monophosphate → ADP + Thiamine diphosphate  (cytosol)
   Genes: EC174900_RS03560 or WP_000742089.1

8. Thiamine-phosphate diphosphorylase
   2-Methyl-4-amino-5-hydroxymethylpyrimidine diphosphate + 4-Methyl-5-[2-(phosphonooxy)ethyl]-1,3-thiazole-2-carboxylate + 2 H+ ⇌ CO2 + Diphosphate + Thiamin monophosphate  (cytosol)
   Genes: 1116003.3.4463_5.peg

9. thiaminase, EC 3.5.99.2
   H2O + Thiamin → 4-Amino-5-hydroxymethyl-2-methylpyrimidine + 4-Methyl-5-(2-hydroxyethyl)-thiazole + H+  (cytosol)
   Genes: EC174900_RS04760 or WP_000766900.1 or WP_001237072.1

10. hydroxyethylthiazole kinase, EC 2.7.1.50
   4-Methyl-5-(2-hydroxyethyl)-thiazole + ATP → 4-Methyl-5-(2-phosphoethyl)-thiazole + ADP + H+  (cytosol)
   Genes: WP_001195605.1 or EC174900_RS12750

11. 4-amino-2-methyl-5-phosphomethylpyrimidine synthetase
   5-amino-1-(5-phospho-D-ribosyl)imidazole + H2O + NAD+ → 4-Amino-2-methyl-5-phosphomethylpyrimidine + 2 Formate + 3 H+ + NADH  (cytosol)

12. 4-amino-2-methyl-5-phosphomethylpyrimidine synthetase
   5-amino-1-(5-phospho-D-ribosyl)imidazole + S-Adenosyl-L-methionine → 4-Amino-2-methyl-5-phosphomethylpyrimidine + carbon monoxide + 5-Deoxyadenosine + Formate + 2 H+ + L-methionine  (cytosol)
   Genes: 1116003.3.4464_16.peg

13. tRNA uracil 4-sulfurtransferase
   Adenylyl-[ThiS protein] + S-sulfanylcysteine-[IscS protein] + NADPH ⇌ AMP + HS-[IscS protein] + NADP+ + Thiocarboxy-[ThiS protein]  (cytosol)
   Genes: 1116003.3.704_21.peg

14. Thiazole synthase
   1-deoxy-D-xylulose 5-phosphate + Iminoglycine + Thiocarboxy-[ThiS protein] ⇌ 2-[(2R,5Z)-2-Carboxy-4-methylthiazol-5(2H)-ylidene]ethyl phosphate + 2 H2O + H+ + [ThiS protein]  (cytosol)
   Genes: 1116003.3.4460.peg

15. thiazole phosphate synthesis
   ATP + L-cysteine + 1-deoxy-D-xylulose 5-phosphate + L-tyrosine → 4-Hydroxy-benzyl alcohol + 4-Methyl-5-(2-phosphoethyl)-thiazole + L-alanine + AMP + CO2 + H2O + H+ + Diphosphate  (cytosol)
   Genes: EC174900_RS22915 and unknown gene and WP_000144578.1 and unknown gene and EC174900_RS22925 and (EC174900_RS22920 or WP_001166232.1)

Genes: EC174900_RS22935, 1116003.3.4464_16.peg, 1116003.3.4460.peg, WP_001195605.1, EC174900_RS12750, EC174900_RS12745, 1116003.3.2484_18.peg, 1116003.3.704_21.peg, EC174900_RS22915, WP_000144578.1, EC174900_RS22925, EC174900_RS22920, WP_001166232.1, EC174900_RS07295, WP_001116554.1, EC174900_RS04760, WP_000766900.1, WP_001237072.1, EC174900_RS03560, WP_000742089.1, EC174900_RS22930, 1116003.3.4463_5.peg

Subsystem: Thiamine metabolism